# Carbon fixation pathways in prokaryotes - Bifidobacterium dentium JCM 1195 = DSM 20436
KEGG pathway bdn00720
Organism: Bifidobacterium dentium JCM 1195 = DSM 20436 (Prokaryotes > Bacteria > Actinomycetota > Bifidobacterium)
The steps and any description are KEGG's general ones. This genome's genes are matched to them by orthology.
Class: Metabolism > Energy metabolism

Carbon fixation is an important pathway for autotrophs living in various environments. Plants and cyanobacteria fix CO2 as organic compounds using solar energy mainly by the reductive pentose phosphate cycle (also called Calvin cycle, Calvin-Benson cycle, or Calvin-Benson-Bassham cycle). There are, at least, five additional carbon fixation pathways known to exist in autotrophic bacteria and archaea, which differ in reducing compounds, energy source, and oxygen sensitivity of enzymes. (i) The reductive citric acid cycle (Arnon-Buchanan cycle) is found in microaerophiles and anaerobes, such as green sulfur bacteria. In one complete turn of this cycle, four molecules of CO2 are fixed by the enzymes that are sensitive to oxygen, resulting in the production of one molecule of oxaloacetate, which is itself an intermediate of the cycle. (ii) The reductive acetyl-CoA pathway (Wood-Ljungdahl pathway) is found in strictly anaerobic bacteria and archaea (Proteobacteria, Planctomycetes, Spirochaetes, and Euryarchaeota), some of which are methane-forming. A bifunctional enzyme, carbon monoxide dehydrogenase/acetyl-CoA synthase, catalyzes the reactions from CO2 to CO and from CO2 to a methyl group, and then to generate acetyl-CoA. (iii) The 3-hydroxypropionate bicycle is found in some green non-sulphur bacteria of the family Chloroflexaceae. In one complete turn of this bicycle, three molecules of bicarbonate are converted into one molecule of pyruvate. In addition, this bicycle provides the secondary benefit of useful intermediates for biosynthesis: acetyl-CoA, glyoxylate, and succinyl-CoA. (iv) The hydroxypropionate-hydroxybutyrate cycle is found in aerobic Crenarchaeota, Acidianus, Metallosphaera, and Sulfolobales. Some of the intermediates and the carboxylation reactions are the same as in the 3-hydroxypropionate bicycle. One complete turn of this cycle generates two molecules of acetyl-CoA, one of which is reutilized in the the cycle and the other is removed for cell material biosynthesis. (v) The dicarboxylate-hydroxybutyrate cycle was named after its intermediates: succinate (a kind of dicarboxylate) and hydroxybutyrate. This cycle has been found only in Ignicoccus hospitals, a strictly anaerobic hyperthermophilic archaea. Recent genome study suggests that this cycle may exist in Desulfurococcales (to which Ignicoccus belongs) and Thermoproteales (a taxon close to the origin of archaea). The first half of the cycle, from acetyl-CoA to succinate-CoA, corresponds to the reductive citric acid cycle and the latter half of the cycle, from succinate-CoA to two molecules of acetyl-CoA, corresponds to the hydroxypropionate-hydroxybutyrate cycle.

## Phosphate acetyltransferase-acetate kinase pathway, acetyl-CoA => acetate (module M00579, complete in this genome)
Step 1: Acetyl-CoA <=> Acetyl phosphate. Acetyl-CoA + Orthophosphate <=> CoA + Acetyl phosphate (R00230, EC 2.3.1.8). Catalysed by phosphate acetyltransferase: BBDE_0964.
Step 2: Acetyl phosphate <=> Acetate. ATP + Acetate <=> ADP + Acetyl phosphate (R00315, EC 2.7.2.1). Catalysed by acetate kinase: BBDE_0965.

## Further reactions
* Succinate <=> Fumarate. Quinone + Succinate <=> Hydroquinone + Fumarate (R02164, EC 1.3.5.1). Catalysed by succinate dehydrogenase flavoprotein subunit: BBDE_0769; succinate dehydrogenase iron-sulfur subunit: BBDE_0768.
* Phosphoenolpyruvate => Oxaloacetate. Orthophosphate + Oxaloacetate <=> H2O + Phosphoenolpyruvate + CO2 (R00345, EC 4.1.1.31). Catalysed by phosphoenolpyruvate carboxylase: BBDE_0021.
* Succinate => Succinyl-CoA. ATP + Succinate + CoA <=> ADP + Orthophosphate + Succinyl-CoA (R00405, EC 6.2.1.5). Catalysed by succinyl-CoA synthetase alpha subunit: BBDE_1117; succinyl-CoA synthetase beta subunit: BBDE_1118.
* 2-Oxoglutarate => Isocitrate. Isocitrate + NADP+ <=> 2-Oxoglutarate + CO2 + NADPH + H+ (R00267, EC 1.1.1.42). Catalysed by isocitrate dehydrogenase: BBDE_1152.
* Isocitrate => cis-Aconitate. Isocitrate <=> cis-Aconitate + H2O (R01900, EC 4.2.1.3). Catalysed by aconitate hydratase: BBDE_1377.
* cis-Aconitate => Citrate. Citrate <=> cis-Aconitate + H2O (R01325, EC 4.2.1.3). Catalysed by aconitate hydratase: BBDE_1377.
* Formate + Tetrahydrofolate => 10-Formyltetrahydrofolate. Tetrahydrofolate + Formate + ATP <=> ADP + Orthophosphate + 10-Formyltetrahydrofolate (R00943, EC 6.3.4.3). Catalysed by formate--tetrahydrofolate ligase: BBDE_0245.
* 10-Formyltetrahydrofolate => 5,10-Methenyltetrahydrofolate. 5,10-Methenyltetrahydrofolate + H2O <=> 10-Formyltetrahydrofolate + H+ (R01655, EC 3.5.4.9). Catalysed by methylenetetrahydrofolate dehydrogenase (NADP+) / methenyltetrahydrofolate cyclohydrolase: BBDE_0859.
* 5,10-Methenyltetrahydrofolate => 5,10-Methylenetetrahydrofolate. 5,10-Methylenetetrahydrofolate + NADP+ <=> 5,10-Methenyltetrahydrofolate + NADPH (R01220, EC 1.5.1.5). Catalysed by methylenetetrahydrofolate dehydrogenase (NADP+) / methenyltetrahydrofolate cyclohydrolase: BBDE_0859.
* 5,10-Methylenetetrahydrofolate => 5-Methyltetrahydrofolate. 5-Methyltetrahydrofolate + NAD+ <=> 5,10-Methylenetetrahydrofolate + NADH + H+ (R07168, EC 1.5.1.54). Catalysed by methylenetetrahydrofolate reductase (NADH): BBDE_1040.

## Modules complete in this genome
* Phosphate acetyltransferase-acetate kinase pathway, acetyl-CoA => acetate (M00579)
